Alternate Carbon Metabolism in an organism or community that the file does not name
Subsystem of lane122s000601_bin.7.o (franciscozorrilla/soil_auxo), a genome-scale metabolic model of an organism or community that the file does not name. It holds 47 reactions and 34 genes.
The model file names no subsystems; reactions are grouped by the subsystem or pathway that their identifiers have in BiGG, VMH, KEGG or MetaCyc, so a group may be only a fragment of its pathway.

1. N-acetylmuramate 6-phosphate hydrolase (ACM6PH), EC 4.2.1.126
   N-acetylmuramate 6-phosphate + H2O => N-Acetyl-D-glucosamine 6-phosphate + D-Lactate  (cytosol)
   Genes: k141_569798_flag_1_multi_2_0000_len_2316_1

2. N-Acetylneuraminate lyase (ACNML), EC 4.1.3.3
   N-Acetylneuraminate => N-Acetyl-D-mannosamine + Pyruvate  (cytosol)
   Genes: k141_396671_flag_1_multi_3_0000_len_3397_4

3. Aldehyde dehydrogenase (butanal, NAD) (ALDD4)
   Butanal + H2O + NAD+ => Butyrate (n-C4:0) + 2 H+ + NADH  (cytosol)
   Genes: k141_622255_flag_1_multi_3_0000_len_6542_3

4. Acetyl-CoA:butyrate-CoA transferase (BUTCT), EC 2.8.3.8
   Acetyl-CoA + Butyrate (n-C4:0) => Acetate + Butanoyl-CoA  (cytosol)

5. Allantoate amidohydrolase (ALLTAMH), EC 3.5.3.9
   Allantoate + 2 H2O + 2 H+ => CO2 + 2 Ammonium + (-)-Ureidoglycolate  (cytosol)
   Genes: k141_23915_flag_1_multi_2_0000_len_2205_1

6. L-arabinose isomerase (ARAI), EC 5.3.1.4, 5.3.1.5
   L-Arabinose <=> L-Ribulose  (cytosol)

7. L-ribulokinase (L-ribulose) (RBK_L1), EC 2.7.1.16
   ATP + L-Ribulose => ADP + H+ + L-Ribulose 5-phosphate  (cytosol)
   Genes: k141_669777_flag_1_multi_1_0000_len_2198_1

8. L-ribulose-phosphate 4-epimerase (RBP4E), EC 5.1.3.4
   L-Ribulose 5-phosphate <=> D-Xylulose 5-phosphate  (cytosol)

9. 3,5-cyclic-nucleotide phosphodiesterase (CDGUNPD)
   Cyclic diguanosine monophosphate + H2O => 5-Phosphoguanylyl(3->5)guanosine + H+  (cytosol)
   Genes: k141_150959_flag_1_multi_3_0000_len_1658_1 or k141_219145_flag_1_multi_2_0000_len_3506_1 or k141_328190_flag_1_multi_1_0000_len_1803_2 or k141_499076_flag_1_multi_3_0000_len_3949_1

10. 2-dehydro-3-deoxygluconokinase (DDGLK), EC 2.7.1.178, 2.7.1.45
   2-Dehydro-3-deoxy-D-gluconate + ATP => 2-Dehydro-3-deoxy-D-gluconate 6-phosphate + ADP + H+  (cytosol)
   Genes: k141_143446_flag_1_multi_2_0000_len_1654_2

11. 2,5-diketo-D-gluconate reductase (DKGLCNR1)
   2,5-diketo-D-gluconate + H+ + NADPH => 2-Dehydro-L-gulonate + NADP+  (cytosol)
   Genes: k141_441456_flag_1_multi_1_0000_len_2504_3

12. 2-Dehydro-L-gulonate reductase to gluconate (NADPH) (2DGULRGy)
   2-Dehydro-L-gulonate + H+ + NADPH => D-Gluconate + NADP+  (cytosol)

13. Deoxyribokinase (DRBK), EC 2.7.1.15
   ATP + Deoxyribose => 2-Deoxy-D-ribose 5-phosphate + ADP + H+  (cytosol)

14. Deoxyribose-phosphate aldolase (DRPA), EC 4.1.2.4
   2-Deoxy-D-ribose 5-phosphate => Acetaldehyde + Glyceraldehyde 3-phosphate  (cytosol)
   Genes: k141_622255_flag_1_multi_3_0000_len_6542_4

15. Aldehyde dehydrogenase (acetaldehyde, NAD) (ALDD2x), EC 1.2.1.3, 1.2.1.5
   Acetaldehyde + H2O + NAD+ => Acetate + 2 H+ + NADH  (cytosol)
   Genes: k141_117279_flag_1_multi_3_0000_len_5009_6 or k141_19625_flag_1_multi_1_0000_len_2101_1 or k141_622255_flag_1_multi_3_0000_len_6542_3

16. Phosphopentomutase 2 (deoxyribose) (PPM2), EC 5.4.2.7
   2-Deoxy-D-ribose 1-phosphate <=> 2-Deoxy-D-ribose 5-phosphate  (cytosol)

17. D(-)-tartrate dehydratase (DTARTD), EC 4.2.1.81
   D-tartrate => H2O + Oxaloacetate  (cytosol)
   Genes: k141_116455_flag_1_multi_1_0000_len_1547_1

18. A-galactosidase (melibiose) (GALS3), EC 3.2.1.22
   H2O + Melibiose => D-Galactose + D-Glucose  (cytosol)
   Genes: k141_14502_flag_1_multi_3_0000_len_2239_1

19. Galactokinase (GALKr), EC 2.7.1.6
   ATP + D-Galactose <=> ADP + Alpha-D-Galactose 1-phosphate + H+  (cytosol)

20. UDPglucose--hexose-1-phosphate uridylyltransferase (UGLT), EC 2.7.7.12
   Alpha-D-Galactose 1-phosphate + UDPglucose <=> D-Glucose 1-phosphate + UDPgalactose  (cytosol)

21. UDPglucose 4-epimerase (UDPG4E), EC 5.1.3.2
   UDPglucose <=> UDPgalactose  (cytosol)
   Genes: k141_116478_flag_1_multi_1_0000_len_1726_1

22. Gamma-glutamyl-gamma aminobutyric acid dehydrogenase (GGGABADr), EC 1.2.1.-
   Gamma-glutamyl-gamma-butyraldehyde + H2O + NADP+ <=> Gamma-glutamyl-gamma aminobutyric acid + 2 H+ + NADPH  (cytosol)
   Genes: k141_19625_flag_1_multi_1_0000_len_2101_1

23. Glycerol kinase (GLYK), EC 2.7.1.30
   ATP + Glycerol => ADP + Glycerol 3-phosphate + H+  (cytosol)
   Genes: k141_637115_flag_1_multi_2_0000_len_2684_1

24. Acetyl-CoA:hexanoate-CoA transferase (HXCT), EC 2.8.3.8
   Acetyl-CoA + Hexanoate (n-C6:0) => Acetate + Hexanoyl-CoA (n-C6:0CoA)  (cytosol)

25. Ketoinositol reductase (INOSR)
   2-Inosose + H+ + NADPH => Myo-Inositol + NADP+  (cytosol)

26. Lactaldehyde dehydrogenase (LCADi), EC 1.2.1.22
   H2O + L-Lactaldehyde + NAD+ => 2 H+ + L-Lactate + NADH  (cytosol)
   Genes: k141_622255_flag_1_multi_3_0000_len_6542_3

27. Methylmalonyl-CoA mutase (MMM2), EC 5.4.99.2
   Succinyl-CoA => (R)-Methylmalonyl-CoA  (cytosol)
   Genes: k141_328616_flag_1_multi_2_9942_len_4258_1 and k141_529858_flag_1_multi_4_0000_len_2735_3

28. Methylmalonyl-CoA epimerase (MME), EC 5.1.99.1
   (R)-Methylmalonyl-CoA <=> (S)-Methylmalonyl-CoA  (cytosol)
   Genes: k141_607716_flag_1_multi_3_0000_len_1967_2

29. Methylmalonyl-CoA decarboxylase (MMCD), EC 4.1.1.41, 4.1.1.9
   H+ + (S)-Methylmalonyl-CoA => CO2 + Propanoyl-CoA  (cytosol)

30. Phosphate acetyltransferase (PTA2), EC 2.3.1.222, 2.3.1.8
   Phosphate + Propanoyl-CoA => CoA + Propanoyl phosphate  (cytosol)

31. Propionate kinase (PPAKr), EC 2.7.2.15
   ADP + Propanoyl phosphate <=> ATP + Propionate (n-C3:0)  (cytosol)
   Genes: k141_571129_flag_1_multi_2_0000_len_4004_2

32. Acetate-CoA ligase (ADP-forming) (ACCOAL), EC 6.2.1.13
   ATP + CoA + Propionate (n-C3:0) => ADP + Phosphate + Propanoyl-CoA  (cytosol)
   Genes: k141_658762_flag_1_multi_3_0000_len_4048_2

33. 2-oxopent-4-enoate hydratase (OP4ENH), EC 4.2.1.80
   H2O + 2-Oxopent-4-enoate => 4-Hydroxy-2-oxopentanoate  (cytosol)
   Genes: k141_267674_flag_1_multi_2_0000_len_1630_1

34. 4-hydroxy-2-oxopentanoate aldolase (HOPNTAL), EC 4.1.2.n4, 4.1.3.39
   4-Hydroxy-2-oxopentanoate => Acetaldehyde + Pyruvate  (cytosol)
   Genes: k141_626847_flag_1_multi_2_0305_len_1910_2

35. Phenylacetate-CoA ligase (PACCOAL), EC 6.2.1.30
   ATP + CoA + Phenylacetic acid => AMP + Phenylacetyl-CoA + Diphosphate  (cytosol)
   Genes: k141_448190_flag_1_multi_2_0000_len_3226_2 or k141_648422_flag_1_multi_3_0000_len_3702_3

36. Ribokinase (RBK), EC 2.7.1.15
   ATP + D-Ribose => ADP + H+ + Alpha-D-Ribose 5-phosphate  (cytosol)
   Genes: k141_474951_flag_1_multi_3_0000_len_2050_1

37. Trehalose-phosphatase (TRE6PP), EC 3.1.3.12
   H2O + Alpha,alpha'-Trehalose 6-phosphate => Phosphate + Trehalose  (cytosol)
   Genes: k141_571129_flag_1_multi_2_0000_len_4004_2

38. Maltose trehalose isomerase (MTI), EC 5.4.99.16
   Trehalose <=> Maltose  (cytosol)
   Genes: k141_472798_flag_1_multi_4_0000_len_2232_2

39. Amylomaltase (maltohexaose) (AMALT4), EC 2.4.1.25
   Maltose + Maltohexaose => D-Glucose + Maltoheptaose  (cytosol)

40. Maltodextrin glucosidase (maltoheptaose) (MLTG5), EC 3.2.1.20
   H2O + Maltoheptaose => D-Glucose + Maltohexaose  (cytosol)
   Genes: k141_14502_flag_1_multi_3_0000_len_2239_1

41. Maltodextrin glucosidase (maltohexaose) (MLTG4), EC 3.2.1.20
   H2O + Maltohexaose => D-Glucose + Maltopentaose  (cytosol)
   Genes: k141_14502_flag_1_multi_3_0000_len_2239_1

42. Maltodextrin glucosidase (maltopentaose) (MLTG3), EC 3.2.1.20, 3.2.1.74
   H2O + Maltopentaose => D-Glucose + Maltotetraose  (cytosol)
   Genes: k141_14502_flag_1_multi_3_0000_len_2239_1

43. Maltodextrin glucosidase (maltotetraose) (MLTG2)
   H2O + Maltotetraose => D-Glucose + Maltotriose  (cytosol)
   Genes: k141_14502_flag_1_multi_3_0000_len_2239_1

44. Maltodextrin glucosidase (maltotriose) (MLTG1), EC 3.2.1.20
   H2O + Maltotriose => D-Glucose + Maltose  (cytosol)
   Genes: k141_14502_flag_1_multi_3_0000_len_2239_1

45. Acyl-CoA dehydrogenase (pentanoyl-CoA) (VCOAD)
   FAD + Pentanoyl-CoA <=> FADH2 + Pent-2-enoyl-CoA  (cytosol)
   Genes: k141_36691_flag_1_multi_1_0000_len_2462_3 or k141_65416_flag_1_multi_3_0000_len_1891_1 or k141_671491_flag_1_multi_1_9732_len_1595_1 or k141_88115_flag_1_multi_3_0000_len_3264_1

46. Formyl-CoA Transferase (FORCT), EC 2.8.3.16
   Formyl-CoA(4-) + Oxalate <=> Formate + Oxalyl-CoA  (cytosol)
   Genes: k141_271592_flag_1_multi_2_0000_len_2307_2

47. Oxalyl-CoA decarboxylase (OXCDC), EC 4.1.1.8
   H+ + Oxalyl-CoA => CO2 + Formyl-CoA(4-)  (cytosol)

Genes: k141_658762_flag_1_multi_3_0000_len_4048_2, k141_569798_flag_1_multi_2_0000_len_2316_1, k141_396671_flag_1_multi_3_0000_len_3397_4, k141_117279_flag_1_multi_3_0000_len_5009_6, k141_19625_flag_1_multi_1_0000_len_2101_1, k141_622255_flag_1_multi_3_0000_len_6542_3, k141_23915_flag_1_multi_2_0000_len_2205_1, k141_150959_flag_1_multi_3_0000_len_1658_1, k141_219145_flag_1_multi_2_0000_len_3506_1, k141_328190_flag_1_multi_1_0000_len_1803_2, k141_499076_flag_1_multi_3_0000_len_3949_1, k141_143446_flag_1_multi_2_0000_len_1654_2, k141_441456_flag_1_multi_1_0000_len_2504_3, k141_622255_flag_1_multi_3_0000_len_6542_4, k141_116455_flag_1_multi_1_0000_len_1547_1, k141_271592_flag_1_multi_2_0000_len_2307_2, k141_14502_flag_1_multi_3_0000_len_2239_1, k141_637115_flag_1_multi_2_0000_len_2684_1, k141_626847_flag_1_multi_2_0305_len_1910_2, k141_607716_flag_1_multi_3_0000_len_1967_2, k141_328616_flag_1_multi_2_9942_len_4258_1, k141_529858_flag_1_multi_4_0000_len_2735_3, k141_472798_flag_1_multi_4_0000_len_2232_2, k141_267674_flag_1_multi_2_0000_len_1630_1, k141_448190_flag_1_multi_2_0000_len_3226_2, k141_648422_flag_1_multi_3_0000_len_3702_3, k141_571129_flag_1_multi_2_0000_len_4004_2, k141_474951_flag_1_multi_3_0000_len_2050_1, k141_669777_flag_1_multi_1_0000_len_2198_1, k141_116478_flag_1_multi_1_0000_len_1726_1, k141_36691_flag_1_multi_1_0000_len_2462_3, k141_65416_flag_1_multi_3_0000_len_1891_1, k141_671491_flag_1_multi_1_9732_len_1595_1, k141_88115_flag_1_multi_3_0000_len_3264_1